Methanobrevibacter_smithii_ATCC_35061_SEED_model (Waschina/gapseqEval): Exchange and demand reactions
Organism: Methanobrevibacter smithii ATCC 35061
70 reactions.

Boundary reactions, extracellular_0, both ways: Pb; L-Proline; Na+; Cd2+; H2O; Cu2+; NH3; Mg; fe3; Hg2+; H+; HYXN; BIOT; O2; Uracil; L-Glutamine; CO2; Gly-Leu; Ala-His; L-Arginine; Oxidized glutathione; Pyridoxal; D-Glucosamine phosphate; Glycerol-3-phosphate; Mn2+; Cl-; D-glucose-6-phosphate; Phosphate; L-Tryptophan; Cobinamide; Heme; Gly-Tyr; Menaquinone 7; Sulfate; Riboflavin; Cys-Gly; octadecenoate; ocdca; Folate; D-Arabinose; GTP; Inosine; L-Valine; Spermidine; Cytidine; ddca; Thiamine phosphate; meso-2,6-Diaminopimelate; Myristic acid; Ala-Leu; Co2+; Lanosterol; NADP; L-Serine; Nicotinamide; L-Lysine; S-Adenosyl-L-methionine; Gly-Phe; Ca2+; Citrate; Dephospho-CoA; K+; gly-asn-L; Aminoethanol; ala-L-Thr-L; L-Isoleucine; dTMP; Zn2+; Acetate.
Boundary reactions, cytosol_0, both ways: Biomass.